Biotin metabolism in Campylobacter gracilis
Subsystem of 824.5 (emmamglass/PATHGENN), a genome-scale metabolic model of Campylobacter gracilis. It holds 3 reactions and 2 genes.
The model file names no subsystems; reactions are grouped by the subsystem or pathway that their identifiers have in BiGG, VMH, KEGG or MetaCyc, so a group may be only a fragment of its pathway.
Gene identifiers with a prefix, such as lfb:C1X05_14230, appear to be sequence matches in KEGG and can belong to other species.

- S-Adenosyl-L-methionine + Malonyl-CoA ⇌ Malonyl-CoA methyl ester + S-Adenosyl-homocysteine in the cytosol. S-Adenosyl-L-Methionine:Malonyl-Coa O-Methyltransferase (EC 2.1.1.197), encoded by lfb:C1X05_14230.
- BIOT + ATP → Biotinyl-5-AMP + PPi in the cytosol. Biotin:CoA ligase (AMP-forming) (EC 6.2.1.11, 6.3.4.10, 6.3.4.11), encoded by cgra:CGRAC_0376.
- Apo-[carboxylase] + Biotinyl-5-AMP ⇌ AMP + 2 H+ + Holo-[carboxylase] in the cytosol. Biotinyl-5'-AMP:apo-[carboxylase] ligase (AMP-forming) (EC 6.3.4.10, 6.3.4.11, 6.3.4.15), encoded by cgra:CGRAC_0376.